One subsystem of AGORA 1.03 Prevotella disiens FB035-09AN, a genome-scale metabolic model of Prevotella disiens FB035-09AN: 4 reactions and 3 genes.

reaction | equation | compartment | EC | gene rule | PMID
Dimethylallyltranstransferase | Dimethylallyl diphosphate + Isopentenyl diphosphate => Geranyl diphosphate + Diphosphate | cytosol | 2.5.1.1 | (g.3459.peg.1696 or g.3459.peg.1313) and (g.3459.peg.1696 or g.3459.peg.1313) and (g.3459.peg.1696 or g.3459.peg.1313) | -
Geranyltranstransferase | Geranyl diphosphate + Isopentenyl diphosphate => Farnesyl diphosphate + Diphosphate | cytosol | 2.5.1.10 | ((g.3459.peg.1313 or g.3459.peg.1696) and (g.3459.peg.1313 or g.3459.peg.1696) and (g.3459.peg.1696 or g.3459.peg.1313)) or ((g.3459.peg.1313 or g.3459.peg.1696)) | -
Farnesyltranstransferase | Farnesyl diphosphate + Isopentenyl diphosphate => 2-trans,6-trans,10-trans-geranylgeranyl diphosphate(3-) + Diphosphate | cytosol | 2.5.1.29 | g.3459.peg.1696 or g.3459.peg.1313 | -
Farnesyltranstransferase (Trans, Trans, Cis-Geranylgeranyl Diphosphate-Generating) | Farnesyl diphosphate + Isopentenyl diphosphate => Diphosphate + trans,trans,cis-Geranylgeranyl diphosphate | cytosol | 2.5.1.- | g.3459.peg.428 | -

Genes: g.3459.peg.1696, g.3459.peg.1313, g.3459.peg.428

Subsystem: Cholesterol metabolism